One subsystem of C_beijerinckii_791 (DriesClose/Validation-PaRMMoSaHN), a genome-scale metabolic model of an organism or community that the file does not name: 6 reactions and 5 genes.

- Fumarate + Menaquinol 8 → Succinate + Menaquinone 8 in the cytosol. fumarate reductase (EC 1.3.5.4), encoded by HFBJIN_04425 and (HFBJIN_10700 or HFBJIN_10705) and HFBJIN_19330 and HFBJIN_21305.
- Succinate + Ubiquinone-8 → Fumarate + Ubiquinol-8 in the cytosol. fumarate reductase complex (i.e. FRD, involved in anaerobic respiration, repressed in aerobic respiration) (EC 1.3.5.1), encoded by HFBJIN_04425.
- Fumarate + 2-Demethylmenaquinol 8 → Succinate + 2-Demethylmenaquinone 8 in the cytosol. fumarate reductase (EC 1.3.5.4), encoded by HFBJIN_04425 and (HFBJIN_10700 or HFBJIN_10705) and HFBJIN_19330 and HFBJIN_21305.
- Succinate + Ubiquinone-6 → Fumarate + Ubiquinol-6 in the cytosol. Succinic dehydrogenase (EC 1.3.5.1), encoded by HFBJIN_04425.
- Fumarate [cytosol] + mql7 [extracellular space] ⇌ Succinate [cytosol] + Menaquinone 7 [extracellular space]. succinate dehydrogenase (menaquinol 7:0 proton) (EC 1.3.5.4), encoded by HFBJIN_04425 and (HFBJIN_10700 or HFBJIN_10705) and HFBJIN_19330 and HFBJIN_21305.
- Fumarate [cytosol] + methymenaquinol 7 [extracellular space] → Succinate [cytosol] + methylmenaquinone 7 [extracellular space]. succinate dehydrogenase (methylmenaquinol 7: 0proton) (EC 1.3.5.4), encoded by HFBJIN_04425 and (HFBJIN_10700 or HFBJIN_10705) and HFBJIN_19330 and HFBJIN_21305.

Genes: HFBJIN_04425, HFBJIN_10700, HFBJIN_10705, HFBJIN_19330, HFBJIN_21305

Subsystem: succinate to cytochrome c oxidase via plastocyanin